Path2Models BMID000000140900: Glucosinolate biosynthesis
Organism: Hyphomicrobium denitrificans (strain ATCC 51888 / DSM 1869 / NCIB 11706 / TK 0415)
3 reactions and 2 genes.
The model assigns no subsystems; reactions are grouped by the KEGG pathway of their KEGG reaction, so a group may be only a fragment of its pathway. Arrows are two-way because the pipeline did not curate directions.

1. L-Valine:2-oxoglutarate aminotransferase, EC 2.6.1.42, 2.6.1.6
   3-methyl-2-oxobutanoate + L-glutamate <-> L-valine zwitterion + 2-oxoglutarate  (intracellular)
   Genes: Hden_2496 or MetaCyc_GIWL_2531_MONOMER

2. L-Isoleucine:2-oxoglutarate aminotransferase, EC 2.6.1.42, 2.6.1.67
   2-oxoglutarate + L-isoleucine zwitterion <-> (S)-3-methyl-2-oxovalerate + L-glutamate  (intracellular)
   Genes: Hden_2496 or MetaCyc_GIWL_2531_MONOMER

3. L-Leucine:2-oxoglutarate aminotransferase, EC 2.6.1.42, 2.6.1.6, 2.6.1.67
   4-methyl-2-oxopentanoate + L-glutamate <-> L-leucine zwitterion + 2-oxoglutarate  (intracellular)
   Genes: Hden_2496 or MetaCyc_GIWL_2531_MONOMER